One subsystem of blankName (saracardoso/Metabolic_Models), a genome-scale metabolic model of Homo sapiens: 19 reactions and 15 genes.

- ATP + pantetheine → ADP + H+ + phosphopantetheine in the mitochondria. MAR04715 (EC 2.7.1.33, 2.7.1.34), encoded by PANK3 or PANK2 or PANK1 or PANK4. PMID 13163064, 15105273, 15659606. Closed in the default model.
- ATP + H+ + phosphopantetheine → dephospho-CoA + PPi in the mitochondria. MAR04734 (EC 2.7.7.3), encoded by COASY. PMID 11923312, 11994049, 13163064, 15893380.
- ATP + dephospho-CoA → ADP + CoA + H+ in the mitochondria. MAR04058 (EC 2.7.1.24), encoded by COASY. PMID 11923312, 11994049, 13163064, 15893380.
- (R)-4-phosphopantothenoyl-cysteine + ADP + H+ ⇌ ATP + N-pantothenoylcysteine in the mitochondria. MAR04731 (EC 2.7.1.33), encoded by PANK3 or PANK2 or PANK1 or PANK4. PMID 10625688, 13630913, 15105273, 15659606, 16040613.
- (R)-4-phosphopantothenoyl-cysteine + H+ → CO2 + phosphopantetheine in the mitochondria. MAR04733 (EC 4.1.1.36), encoded by PPCDC. PMID 11923312, 13630913, 15893380, 4459135, 6061681.
- CoA + H2O → dephospho-CoA + Pi in the lysosome. MAR07731 (EC 3.1.3.2), encoded by ACP2.
- ATP + dephospho-CoA → ADP + CoA + H+ in the cytosol. MAR03871 (EC 2.7.1.24), encoded by COASY. PMID 11923312, 11994049, 13163064, 15893380.
- [ACP] + H2O → apo-[ACP] + H+ + phosphopantetheine in the cytosol. MAR04498 (EC 3.1.4.14), no gene assigned. PMID 220505, 5671058.
- apo-[ACP] + CoA → [ACP] + H+ + PAP in the cytosol. MAR04500 (EC 2.7.8.-), encoded by AASDHPPT. PMID 12815048, 4561013.
- ATP + H+ + phosphopantetheine ⇌ dephospho-CoA + PPi in the cytosol. MAR04727 (EC 2.7.7.3), encoded by COASY. PMID 11923312, 11994049, 13163064, 15893380.
- dephospho-CoA + H2O → AMP + 2 H+ + phosphopantetheine in the cytosol. MAR04732 (EC 3.6.1.9), encoded by ENPP3 or ENPP1. PMID 11579996, 11946484. Closed in the default model.
- H2O + phosphopantetheine → pantetheine + Pi in the cytosol. MAR08792, no gene assigned. Closed in the default model.
- ATP + pantetheine → ADP + H+ + phosphopantetheine in the cytosol. MAR04714 (EC 2.7.1.33, 2.7.1.34), encoded by PANK3 or PANK2 or PANK1 or PANK4. PMID 13163064, 15105273, 15659606. Closed in the default model.
- H2O + pantetheine → cysteamine + pantothenate in the cytosol. MAR04717 (EC 3.5.1.92), encoded by VNN1 or VNN2. PMID 13163064. Closed in the default model.
- ATP + pantothenate → ADP + D-4-phosphopantothenate + H+ in the cytosol. MAR04718 (EC 2.7.1.33), encoded by PANK3 or PANK2 or PANK1 or PANK4. PMID 10625688, 11923312, 13630913, 15105273, 15659606, 15893380, 16040613, 17242360, 2995137, 2999132, 4337331, 7084227.
- CTP + cysteine + D-4-phosphopantothenate → (R)-4-phosphopantothenoyl-cysteine + CMP + H+ + PPi in the cytosol. MAR04723 (EC 6.3.2.5), encoded by PPCS. PMID 11923312, 12906824, 15893380.
- (R)-4-phosphopantothenoyl-cysteine + H+ → CO2 + phosphopantetheine in the cytosol. MAR04725 (EC 4.1.1.36), encoded by PPCDC. PMID 11923312, 13630913, 15893380, 4459135, 6061681.
- (R)-4-phosphopantothenoyl-cysteine + ADP + H+ ⇌ ATP + N-pantothenoylcysteine in the cytosol. MAR04730 (EC 2.7.1.33), encoded by PANK3 or PANK2 or PANK1 or PANK4. PMID 10625688, 13630913, 15105273, 15659606, 16040613.
- H+ + N-pantothenoylcysteine → CO2 + pantetheine in the cytosol. MAR04716 (EC 4.1.1.30), encoded by GCDH or SYCE2. PMID 13163064. Closed in the default model.

Genes: COASY, AASDHPPT, PANK3, PANK2, PANK1, PANK4, GCDH, SYCE2, VNN1, VNN2, PPCS, PPCDC, ENPP3, ENPP1, ACP2

Subsystem: Pantothenate and CoA biosynthesis